A KEGG organism pathway
Organism: Pseudomonas putida BIRD-1 (Prokaryotes > Bacteria > other Gammaproteobacteria > Pseudomonas)
The steps and any description are KEGG's general ones. This genome's genes are matched to them by orthology.

Reaction sequence 1 (genes listed for only part of it):
Step 1: D-Glyceraldehyde 3-phosphate + Pyruvate <=> 1-Deoxy-D-xylulose 5-phosphate. Pyruvate + D-Glyceraldehyde 3-phosphate <=> 1-Deoxy-D-xylulose 5-phosphate + CO2 (R05636, EC 2.2.1.7). Catalysed by 1-deoxy-D-xylulose-5-phosphate synthase: dxs (PPUBIRD1_0567).
Step 2: 1-Deoxy-D-xylulose 5-phosphate => 2-C-Methyl-D-erythritol 4-phosphate. 2-C-Methyl-D-erythritol 4-phosphate + NADP+ <=> 1-Deoxy-D-xylulose 5-phosphate + NADPH + H+ (R05688, EC 1.1.1.267). Catalysed by 1-deoxy-D-xylulose-5-phosphate reductoisomerase: dxr (PPUBIRD1_4018).
Step 3: 2-C-Methyl-D-erythritol 4-phosphate => 4-(Cytidine 5'-diphospho)-2-C-methyl-D-erythritol. 2-C-Methyl-D-erythritol 4-phosphate + CTP <=> 4-(Cytidine 5'-diphospho)-2-C-methyl-D-erythritol + Diphosphate (R05633, EC 2.7.7.60). Catalysed by 2-C-methyl-D-erythritol 4-phosphate cytidylyltransferase: ispD (PPUBIRD1_4001).
Step 4: 4-(Cytidine 5'-diphospho)-2-C-methyl-D-erythritol => 2-Phospho-4-(cytidine 5'-diphospho)-2-C-methyl-D-erythritol. 4-(Cytidine 5'-diphospho)-2-C-methyl-D-erythritol + ATP <=> 2-Phospho-4-(cytidine 5'-diphospho)-2-C-methyl-D-erythritol + ADP (R05634, EC 2.7.1.148). Catalysed by 4-diphosphocytidyl-2-C-methyl-D-erythritol kinase: ipk (PPUBIRD1_0769).
Step 5: 2-Phospho-4-(cytidine 5'-diphospho)-2-C-methyl-D-erythritol => 2-C-Methyl-D-erythritol 2,4-cyclodiphosphate. 2-Phospho-4-(cytidine 5'-diphospho)-2-C-methyl-D-erythritol <=> 2-C-Methyl-D-erythritol 2,4-cyclodiphosphate + CMP (R05637, EC 4.6.1.12). Catalysed by 2-C-methyl-D-erythritol 2,4-cyclodiphosphate synthase: ispF (PPUBIRD1_3997).
Step 6: 2-C-Methyl-D-erythritol 2,4-cyclodiphosphate => 1-Hydroxy-2-methyl-2-butenyl 4-diphosphate. 2-C-Methyl-D-erythritol 2,4-cyclodiphosphate + 2 Reduced ferredoxin <=> 1-Hydroxy-2-methyl-2-butenyl 4-diphosphate + H2O + 2 Oxidized ferredoxin (R08689, EC 1.17.7.1). Catalysed by (E)-4-hydroxy-3-methylbut-2-enyl-diphosphate synthase: ispG (PPUBIRD1_0904). Alternatively: 1-Hydroxy-2-methyl-2-butenyl 4-diphosphate + H2O + Oxidized flavodoxin <=> 2-C-Methyl-D-erythritol 2,4-cyclodiphosphate + Reduced flavodoxin (R10859, EC 1.17.7.3). Catalysed by (E)-4-hydroxy-3-methylbut-2-enyl-diphosphate synthase: ispG.
Step 7: 1-Hydroxy-2-methyl-2-butenyl 4-diphosphate => Isopentenyl diphosphate. 1-Hydroxy-2-methyl-2-butenyl 4-diphosphate + 2 Reduced ferredoxin + 2 H+ <=> Isopentenyl diphosphate + 2 Oxidized ferredoxin + H2O (R05884, EC 1.17.7.4). Catalysed by 4-hydroxy-3-methylbut-2-en-1-yl diphosphate reductase: ispH (PPUBIRD1_0657).
Step 8: Isopentenyl diphosphate <=> Dimethylallyl diphosphate. Reaction R01123. No gene is listed for this step.

Reaction sequence 2:
Step 1: Dimethylallyl diphosphate + Isopentenyl diphosphate => Geranyl diphosphate. Dimethylallyl diphosphate + Isopentenyl diphosphate <=> Diphosphate + Geranyl diphosphate (R01658, EC 2.5.1.1). Catalysed by geranylgeranyl diphosphate synthase, type II: ispA (PPUBIRD1_0568).
Step 2: Geranyl diphosphate + Isopentenyl diphosphate => trans,trans-Farnesyl diphosphate. Geranyl diphosphate + Isopentenyl diphosphate <=> Diphosphate + trans,trans-Farnesyl diphosphate (R02003, EC 2.5.1.10). Catalysed by geranylgeranyl diphosphate synthase, type II: ispA.
Step 3: trans,trans-Farnesyl diphosphate + Isopentenyl diphosphate => Geranylgeranyl diphosphate. trans,trans-Farnesyl diphosphate + Isopentenyl diphosphate <=> Diphosphate + Geranylgeranyl diphosphate (R02061, EC 2.5.1.29). Catalysed by geranylgeranyl diphosphate synthase, type II: ispA.

Further reactions:
  Acetyl-CoA <=> Acetoacetyl-CoA. 2 Acetyl-CoA <=> CoA + Acetoacetyl-CoA (R00238, EC 2.3.1.16, 2.3.1.9). Catalysed by acetyl-CoA C-acetyltransferase: PPUBIRD1_0632, PPUBIRD1_3436, PPUBIRD1_2008, PPUBIRD1_4333, atoB (PPUBIRD1_3599).
  trans-Anhydromevalonate 5-phosphate => Isopentenyl phosphate. trans-Anhydromevalonate 5-phosphate <=> Isopentenyl phosphate + CO2 (R12895, EC 4.1.1.126). Catalysed by flavin prenyltransferase: ubiD (PPUBIRD1_0597).
  1-Hydroxy-2-methyl-2-butenyl 4-diphosphate => Dimethylallyl diphosphate. Dimethylallyl diphosphate + 2 Oxidized ferredoxin + H2O <=> 1-Hydroxy-2-methyl-2-butenyl 4-diphosphate + 2 Reduced ferredoxin + 2 H+ (R08210, EC 1.17.7.4). Catalysed by 4-hydroxy-3-methylbut-2-en-1-yl diphosphate reductase: ispH.
  trans,trans-Farnesyl diphosphate => di-trans,poly-cis-Undecaprenyl diphosphate. trans,trans-Farnesyl diphosphate + 8 Isopentenyl diphosphate <=> di-trans,poly-cis-Undecaprenyl diphosphate + 8 Diphosphate (R06447, EC 2.5.1.31). Catalysed by undecaprenyl diphosphate synthase: uppS (PPUBIRD1_4020).
  trans,trans-Farnesyl diphosphate => all-trans-Octaprenyl diphosphate. trans,trans-Farnesyl diphosphate + 5 Isopentenyl diphosphate <=> all-trans-Octaprenyl diphosphate + 5 Diphosphate (R09248, EC 2.5.1.90). Catalysed by octaprenyl-diphosphate synthase: ispB (PPUBIRD1_0728).

Name of this pathway: Terpenoid backbone biosynthesis - Pseudomonas putida BIRD-1
KEGG pathway ppb00900
Class: Metabolism > Metabolism of terpenoids and polyketides
